Transport, Inner Membrane in an organism or community that the file does not name
Subsystem of bin93.mdl (vicru93/Community-scale-metabolic-modelling-in-AD), a genome-scale metabolic model of an organism or community that the file does not name. It holds 17 reactions and 14 genes.
The model file names no subsystems; reactions are grouped by the subsystem or pathway that their identifiers have in BiGG, VMH, KEGG or MetaCyc, so a group may be only a fragment of its pathway.

1. Na+/Proline-L symporter (rxn05221_c0)
   L-Proline [extracellular space] + Na+ [extracellular space] ⇌ L-Proline [cytosol] + Na+ [cytosol]
   Genes: bin93.fa_assembly.RAST.CDS.929 and bin93.fa_assembly.RAST.CDS.929_mRNA

2. D-glucosamine transport via PEP:Pyr PTS (rxn05569_c0)
   Phosphoenolpyruvate [cytosol] + GLUM [extracellular space] ⇌ Pyruvate [cytosol] + D-Glucosamine phosphate [cytosol]
   Genes: bin93.fa_assembly.RAST.CDS.117_mRNA and bin93.fa_assembly.RAST.CDS.117

3. mannitol transport via PEP:Pyr PTS (rxn05617_c0)
   Phosphoenolpyruvate [cytosol] + D-Mannitol [extracellular space] ⇌ Pyruvate [cytosol] + D-mannitol-1-phosphate [cytosol]
   Genes: bin93.fa_assembly.RAST.CDS.117_mRNA and bin93.fa_assembly.RAST.CDS.117

4. maltose transport via PEP:Pyr PTS (rxn05607_c0)
   Phosphoenolpyruvate [cytosol] + Maltose [extracellular space] ⇌ Pyruvate [cytosol] + maltose-6-phosphate [cytosol]
   Genes: bin93.fa_assembly.RAST.CDS.117_mRNA and bin93.fa_assembly.RAST.CDS.117

5. arbutin transport via PEP:Pyr PTS (rxn05501_c0)
   Phosphoenolpyruvate [cytosol] + Ursin [extracellular space] ⇌ Pyruvate [cytosol] + Arbutin-6P [cytosol]
   Genes: bin93.fa_assembly.RAST.CDS.2133 and bin93.fa_assembly.RAST.CDS.117_mRNA and bin93.fa_assembly.RAST.CDS.117

6. D-mannose transport via PEP:Pyr PTS (rxn05610_c0)
   Phosphoenolpyruvate [cytosol] + D-Mannose [extracellular space] ⇌ Pyruvate [cytosol] + D-mannose-6-phosphate [cytosol]
   Genes: bin93.fa_assembly.RAST.CDS.117_mRNA and bin93.fa_assembly.RAST.CDS.117

7. D-glucuronate transport via proton symport, reversible (rxn05574_c0), EC 2.A.1.14.-
   H+ [extracellular space] + Glucuronate [extracellular space] ⇌ H+ [cytosol] + Glucuronate [cytosol]
   Genes: bin93.fa_assembly.RAST.CDS.1598_mRNA and bin93.fa_assembly.RAST.CDS.1598

8. D-glucose transport via PEP:Pyr PTS (rxn05226_c0)
   D-Glucose [extracellular space] + Phosphoenolpyruvate [cytosol] → Pyruvate [cytosol] + D-glucose-6-phosphate [cytosol]
   Genes: bin93.fa_assembly.RAST.CDS.117_mRNA and bin93.fa_assembly.RAST.CDS.117

9. L-rhamnose transport via proton symport (rxn05646_c0)
   H+ [extracellular space] + L-Rhamnose [extracellular space] ⇌ H+ [cytosol] + L-Rhamnose [cytosol]
   Genes: bin93.fa_assembly.RAST.CDS.159 and bin93.fa_assembly.RAST.CDS.159_mRNA

10. Adenosylcobalamin transport via ABC system (periplasm) (rxn08070_c0), EC 3.6.3.33
   H2O [cytosol] + ATP [cytosol] + Calomide [extracellular space] → ADP [cytosol] + Phosphate [cytosol] + H+ [cytosol] + Calomide [cytosol]
   Genes: bin93.fa_assembly.RAST.CDS.1426 and bin93.fa_assembly.RAST.CDS.1098 and bin93.fa_assembly.RAST.CDS.1099

11. Cob(1)alamin transport via ABC system (periplasm) (rxn08192_c0), EC 3.6.3.33
   H2O [cytosol] + ATP [cytosol] + Cbl [extracellular space] → ADP [cytosol] + Phosphate [cytosol] + H+ [cytosol] + Cbl [cytosol]
   Genes: bin93.fa_assembly.RAST.CDS.1426 and bin93.fa_assembly.RAST.CDS.1098 and bin93.fa_assembly.RAST.CDS.1099

12. glycine transport in via sodium symport (periplasm) (rxn08661_c0)
   Glycine [extracellular space] + Na+ [extracellular space] ⇌ Glycine [cytosol] + Na+ [cytosol]
   Genes: bin93.fa_assembly.RAST.CDS.395 and bin93.fa_assembly.RAST.CDS.395_mRNA

13. acetate reversible transport via proton symport (rxn05488_c0), EC 2.A.1.13.-
   Acetate [extracellular space] + H+ [extracellular space] ⇌ Acetate [cytosol] + H+ [cytosol]

14. formate transport in via proton symport (rxn05559_c0)
   Formate [extracellular space] + H+ [extracellular space] ⇌ Formate [cytosol] + H+ [cytosol]

15. (R)-Propane-1,2-diol transport via diffusion (extracellular to periplasm) (rxn07919_c0)
   (R)-1,2-Propanediol [cytosol] ⇌ (R)-1,2-Propanediol [extracellular space]

16. h2s transport (periplasm) (rxn08689_c0)
   H2S [cytosol] ⇌ H2S [extracellular space]

17. Transport of a-ketoglutarate, extracellular (rxn05493_c0), EC 2.A.1.6.-
   2-Oxoglutarate [extracellular space] + H+ [extracellular space] → 2-Oxoglutarate [cytosol] + H+ [cytosol]

Genes: bin93.fa_assembly.RAST.CDS.929, bin93.fa_assembly.RAST.CDS.929_mRNA, bin93.fa_assembly.RAST.CDS.117_mRNA, bin93.fa_assembly.RAST.CDS.117, bin93.fa_assembly.RAST.CDS.2133, bin93.fa_assembly.RAST.CDS.1598_mRNA, bin93.fa_assembly.RAST.CDS.1598, bin93.fa_assembly.RAST.CDS.159, bin93.fa_assembly.RAST.CDS.159_mRNA, bin93.fa_assembly.RAST.CDS.1426, bin93.fa_assembly.RAST.CDS.1098, bin93.fa_assembly.RAST.CDS.1099, bin93.fa_assembly.RAST.CDS.395, bin93.fa_assembly.RAST.CDS.395_mRNA